Porphyrin metabolism in an organism or community that the file does not name
Subsystem of Liners_draftGEM_v4 (V-Varga/Vaginomics__GEMs_MCMM), a genome-scale metabolic model of an organism or community that the file does not name. It holds 4 reactions and 4 genes.

1. L glutamate tRNA Glu ligase AMP forming (R05578), EC 6.1.1.17, 6.1.1.24
   ATP + L_Glutamate + tRNA Glu ⇌ Diphosphate + AMP + L Glutamyl tRNA Glu  (system)
   Genes: GYK47_06230 or Liners_WP_006737771.1
   Note: Included by getKEGGModelForOrganism (without HMMs)

2. Fe coproporphyrin III ferro lyase coproporphyrin III forming (R11329), EC 4.99.1.9
   2 H + Fe coproporphyrin III ⇌ Coproporphyrin_III + Fe2  (system)
   Genes: GYK47_05320 or Liners_WP_006729256.1
   Note: Included by getKEGGModelForOrganism (without HMMs)

3. protoheme ferro lyase protoporphyrin forming (R00310), EC 4.98.1.1
   Protoporphyrin + Fe2 ⇌ Heme + 2 H  (system)
   Genes: GYK47_05320 or Liners_WP_006729256.1
   Note: Included by getKEGGModelForOrganism (without HMMs)

4. rxn02265 (R03166)
   Hydroxymethylbilane ⇌ H2O + Uroporphyrinogen_I  (system)
   Note: Included by getKEGGModelForOrganism (without HMMs). Spontaneous reaction